One subsystem of AGORA2 Bifidobacterium longum longum ATCC 55813, a genome-scale metabolic model of Bifidobacterium longum longum ATCC 55813, version 2.01: 12 reactions and 11 genes.

reaction | equation | compartment | EC | gene rule | PMID
ATP phosphoribosyltransferase | ATP + 5-Phospho-alpha-D-ribose 1-diphosphate -> Diphosphate + 1-(5-Phosphoribosyl)-ATP | cytosol | 2.4.2.17 | 548480.3.1166_1.peg | -
phosphoribosyl-ATP pyrophosphatase | H2O + 1-(5-Phosphoribosyl)-ATP -> H+ + Diphosphate + 1-(5-Phosphoribosyl)-AMP | cytosol | 3.6.1.31 | 548480.3.1165_4.peg | -
phosphoribosyl-AMP cyclohydrolase | H2O + 1-(5-Phosphoribosyl)-AMP -> 1-(5-Phosphoribosyl)-5-[(5-phosphoribosylamino)methylideneamino]imidazole-4-carboxamide | cytosol | 3.5.4.19 | 548480.3.1235_5.peg | -
1-(5-phosphoribosyl)-5-[(5-phosphoribosylamino)methylideneamino)imidazole-4-carboxamide isomerase | 1-(5-Phosphoribosyl)-5-[(5-phosphoribosylamino)methylideneamino]imidazole-4-carboxamide <-> 5-[(5-phospho-1-deoxyribulos-1-ylamino)methylideneamino]-1-(5-phosphoribosyl)imidazole-4-carboxamide | cytosol | 5.3.1.16 | 548480.3.1322_6.peg | -
Imidazole-glycerol-3-phosphate synthase | L-glutamine + 5-[(5-phospho-1-deoxyribulos-1-ylamino)methylideneamino]-1-(5-phosphoribosyl)imidazole-4-carboxamide -> 5-Amino-1-(5-Phospho-D-ribosyl)imidazole-4-carboxamide + D-erythro-1-(Imidazol-4-yl)glycerol 3-phosphate + L-glutamate + H+ | cytosol | 2.4.2.- | 548480.3.1321_7.peg | -
imidazoleglycerol-phosphate dehydratase | D-erythro-1-(Imidazol-4-yl)glycerol 3-phosphate -> H2O + 3-(Imidazol-4-yl)-2-oxopropyl phosphate | cytosol | 4.2.1.19 | 548480.3.1319_8.peg | -
Histidinol-phosphate aminotransferase (EC 2.6.1.9) | 2-Oxoglutarate + L-Histidinol phosphate <-> L-glutamate + 3-(Imidazol-4-yl)-2-oxopropyl phosphate | cytosol | 2.6.1.9 | 548480.3.1318_9.peg | -
histidinol dehydrogenase | H2O + L-Histidinol + 2 NAD+ -> 3 H+ + L-histidine + 2 NADH | cytosol | 1.1.1.23 | 548480.3.1317_15.peg | -
Histidase | L-histidine -> Ammonium + Urocanate | cytosol | 4.3.1.3 | 548480.3.peg.1061 | -
L-histidinol:NAD+ oxidoreductase | L-Histidinol + NAD+ <-> H+ + L-Histidinal + NADH | cytosol | - | 548480.3.peg.1317 | -
L-histidinal:NAD+ oxidoreductase | H2O + L-Histidinal + NAD+ -> 2 H+ + L-histidine + NADH | cytosol | - | 548480.3.peg.1317 | -
Imidazole Acetaldeyde Dehydrogenase | H2O + imidazole-4-acetaldehyde + NAD+ -> 2 H+ + imidazol-4-ylacetate + NADH | cytosol | 1.2.1.3 | 548480.3.peg.202 | -

Subsystem: Histidine metabolism